# Aminoacyl-tRNA biosynthesis - Cronobacter sakazakii Sp291
KEGG pathway csz00970
Organism: Cronobacter sakazakii Sp291 (Prokaryotes > Bacteria > Enterobacteria > Cronobacter)
The steps and any description are KEGG's general ones. This genome's genes are matched to them by orthology.
Class: Genetic Information Processing > Translation

Reactions
L-Tyrosine => L-Tyrosyl-tRNA(Tyr). ATP + L-Tyrosine + tRNA(Tyr) <=> AMP + Diphosphate + L-Tyrosyl-tRNA(Tyr) (R02918, EC 6.1.1.1). Catalysed by tyrosyl-tRNA synthetase: CSSP291_09495.
L-Alanine => L-Alanyl-tRNA. ATP + L-Alanine + tRNA(Ala) <=> AMP + Diphosphate + L-Alanyl-tRNA (R03038, EC 6.1.1.7). Catalysed by alanyl-tRNA synthetase: alaS (CSSP291_02875), CSSP291_15305.
L-Arginine => L-Arginyl-tRNA(Arg). ATP + L-Arginine + tRNA(Arg) <=> AMP + Diphosphate + L-Arginyl-tRNA(Arg) (R03646, EC 6.1.1.19). Catalysed by arginyl-tRNA synthetase: argS (CSSP291_06665).
L-Asparagine => L-Asparaginyl-tRNA(Asn). ATP + L-Asparagine + tRNA(Asn) <=> AMP + Diphosphate + L-Asparaginyl-tRNA(Asn) (R03648, EC 6.1.1.22). Catalysed by asparaginyl-tRNA synthetase: asnC (CSSP291_11245).
L-Cysteine => L-Cysteinyl-tRNA(Cys). ATP + L-Cysteine + tRNA(Cys) <=> AMP + Diphosphate + L-Cysteinyl-tRNA(Cys) (R03650, EC 6.1.1.16). Catalysed by cysteinyl-tRNA synthetase: CSSP291_13125.
L-Glutamine => Glutaminyl-tRNA. ATP + L-Glutamine + tRNA(Gln) <=> AMP + Diphosphate + Glutaminyl-tRNA (R03652, EC 6.1.1.18). Catalysed by glutaminyl-tRNA synthetase: CSSP291_12570.
Glycine => Glycyl-tRNA(Gly). ATP + Glycine + tRNA(Gly) <=> AMP + Diphosphate + Glycyl-tRNA(Gly) (R03654, EC 6.1.1.14). Catalysed by glycyl-tRNA synthetase alpha chain: CSSP291_19310; glycyl-tRNA synthetase beta chain: glyS (CSSP291_19315).
L-Histidine => L-Histidyl-tRNA(His). ATP + L-Histidine + tRNA(His) <=> AMP + Diphosphate + L-Histidyl-tRNA(His) (R03655, EC 6.1.1.21). Catalysed by histidyl-tRNA synthetase: CSSP291_03660.
L-Isoleucine => L-Isoleucyl-tRNA(Ile). ATP + L-Isoleucine + tRNA(Ile) <=> AMP + Diphosphate + L-Isoleucyl-tRNA(Ile) (R03656, EC 6.1.1.5). Catalysed by isoleucyl-tRNA synthetase: ileS (CSSP291_15335).
L-Leucine => L-Leucyl-tRNA. ATP + L-Leucine + tRNA(Leu) <=> AMP + Diphosphate + L-Leucyl-tRNA (R03657, EC 6.1.1.4). Catalysed by leucyl-tRNA synthetase: leuS (CSSP291_12665).
L-Lysine => L-Lysyl-tRNA. ATP + L-Lysine + tRNA(Lys) <=> AMP + Diphosphate + L-Lysyl-tRNA (R03658, EC 6.1.1.6). Catalysed by lysyl-tRNA synthetase, class II: lysS (CSSP291_02255).
L-Methionine => L-Methionyl-tRNA. ATP + L-Methionine + tRNA(Met) <=> AMP + Diphosphate + L-Methionyl-tRNA (R03659, EC 6.1.1.10). Catalysed by methionyl-tRNA synthetase: metG (CSSP291_05310).
L-Methionyl-tRNA + 10-Formyltetrahydrofolate <=> Tetrahydrofolate + N-Formylmethionyl-tRNA (R03940, EC 2.1.2.9). Catalysed by methionyl-tRNA formyltransferase: CSSP291_00170.
L-Phenylalanine => L-Phenylalanyl-tRNA(Phe). ATP + L-Phenylalanine + tRNA(Phe) <=> AMP + Diphosphate + L-Phenylalanyl-tRNA(Phe) (R03660, EC 6.1.1.20). Catalysed by phenylalanyl-tRNA synthetase alpha chain: pheS (CSSP291_10065); phenylalanyl-tRNA synthetase beta chain: pheT (CSSP291_10060).
L-Proline => L-Prolyl-tRNA(Pro). ATP + L-Proline + tRNA(Pro) <=> AMP + Diphosphate + L-Prolyl-tRNA(Pro) (R03661, EC 6.1.1.15). Catalysed by prolyl-tRNA synthetase: CSSP291_14545.
L-Serine => L-Seryl-tRNA(Ser). ATP + L-Serine + tRNA(Ser) <=> AMP + Diphosphate + L-Seryl-tRNA(Ser) (R03662, EC 6.1.1.11). Catalysed by seryl-tRNA synthetase: CSSP291_11400.
L-Threonine => L-Threonyl-tRNA(Thr). ATP + L-Threonine + tRNA(Thr) <=> AMP + Diphosphate + L-Threonyl-tRNA(Thr) (R03663, EC 6.1.1.3). Catalysed by threonyl-tRNA synthetase: thrS (CSSP291_10085).
L-Tryptophan => L-Tryptophanyl-tRNA(Trp). ATP + L-Tryptophan + tRNA(Trp) <=> AMP + Diphosphate + L-Tryptophanyl-tRNA(Trp) (R03664, EC 6.1.1.2). Catalysed by tryptophanyl-tRNA synthetase: CSSP291_20075.
L-Valine => L-Valyl-tRNA(Val). ATP + L-Valine + tRNA(Val) <=> AMP + Diphosphate + L-Valyl-tRNA(Val) (R03665, EC 6.1.1.9). Catalysed by valyl-tRNA synthetase: valS (CSSP291_16095).
L-Aspartate => L-Aspartyl-tRNA(Asp). tRNA(Asp) + L-Aspartate + ATP <=> L-Aspartyl-tRNA(Asp) + Diphosphate + AMP (R05577, EC 6.1.1.12). Catalysed by aspartyl-tRNA synthetase: aspS (CSSP291_06735).
L-Glutamate => L-Glutamyl-tRNA(Glu). tRNA(Glu) + L-Glutamate + ATP <=> L-Glutamyl-tRNA(Glu) + Diphosphate + AMP (R05578, EC 6.1.1.17). Catalysed by glutamyl-tRNA synthetase: gltX (CSSP291_04095).
L-Serine => L-Seryl-tRNA(Sec). ATP + L-Serine + tRNA(Sec) <=> AMP + Diphosphate + L-Seryl-tRNA(Sec) (R08218, EC 6.1.1.11). Catalysed by seryl-tRNA synthetase: CSSP291_11400.
L-Seryl-tRNA(Sec) => L-Selenocysteinyl-tRNA(Sec). L-Seryl-tRNA(Sec) + Selenophosphoric acid <=> L-Selenocysteinyl-tRNA(Sec) + Orthophosphate (R08219, EC 2.9.1.1). Catalysed by L-seryl-tRNA(Ser) seleniumtransferase: CSSP291_01170, CSSP291_17910.

Other genes on the map
CSSP291_t20304: tRNA-Ala [K14218]
CSSP291_t20336: tRNA-Ala [K14218]
CSSP291_t20456: tRNA-Ala [K14218]
CSSP291_t20346: tRNA-Ala [K14218]
CSSP291_t20348: tRNA-Ala [K14218]
CSSP291_t20326: tRNA-Arg [K14219]
CSSP291_t20328: tRNA-Arg [K14219]
CSSP291_t20332: tRNA-Arg [K14219]
CSSP291_t20330: tRNA-Arg [K14219]
CSSP291_t20350: tRNA-Arg [K14219]
CSSP291_t20408: tRNA-Arg [K14219]
CSSP291_t20450: tRNA-Arg [K14219]
CSSP291_t20354: tRNA-Asn [K14220]
CSSP291_t20360: tRNA-Asn [K14220]
CSSP291_t20356: tRNA-Asn [K14220]
CSSP291_t20358: tRNA-Asn [K14220]
CSSP291_t20412: tRNA-Asp [K14221]
CSSP291_t20414: tRNA-Asp [K14221]
CSSP291_t20454: tRNA-Asp [K14221]
CSSP291_t20366: tRNA-Cys [K14222]
CSSP291_t20398: tRNA-Gln [K14223]
CSSP291_t20400: tRNA-Gln [K14223]
CSSP291_t20404: tRNA-Gln [K14223]
CSSP291_t20406: tRNA-Gln [K14223]
CSSP291_t20416: tRNA-Glu [K14224]
CSSP291_t20460: tRNA-Glu [K14224]
CSSP291_t20432: tRNA-Glu [K14224]
CSSP291_t20442: tRNA-Glu [K14224]
CSSP291_t20308: tRNA-Gly [K14225]
CSSP291_t20364: tRNA-Gly [K14225]
CSSP291_t20310: tRNA-Gly [K14225]
CSSP291_t20312: tRNA-Gly [K14225]
CSSP291_t20436: tRNA-Gly [K14225]
CSSP291_t20318: tRNA-Gly [K14225]
CSSP291_t20448: tRNA-His [K14226]
CSSP291_t20302: tRNA-Ile [K14227]
CSSP291_t20334: tRNA-Ile [K14227]
CSSP291_t20458: tRNA-Ile [K14227]
CSSP291_t20396: tRNA-Leu [K14228]
CSSP291_t20368: tRNA-Leu [K14228]
CSSP291_t20418: tRNA-Leu [K14228]
CSSP291_t20422: tRNA-Leu [K14228]
CSSP291_t20420: tRNA-Leu [K14228]
CSSP291_t20446: tRNA-Leu [K14228]
CSSP291_t20424: tRNA-Leu [K14228]
CSSP291_t20428: tRNA-Leu [K14228]
CSSP291_t20338: tRNA-Lys [K14229]
CSSP291_t20388: tRNA-Lys [K14229]
CSSP291_t20392: tRNA-Lys [K14229]
CSSP291_t20386: tRNA-Lys [K14229]
CSSP291_t20384: tRNA-Lys [K14229]
CSSP291_t20320: tRNA-Met [K14230]
CSSP291_t20322: tRNA-Met [K14230]
CSSP291_t20426: tRNA-Met [K14230]
CSSP291_t20316: tRNA-Met [K14230]
CSSP291_t20394: tRNA-Met [K14230]
CSSP291_t20402: tRNA-Met [K14230]
CSSP291_t20306: tRNA-Phe [K14231]
CSSP291_t20314: tRNA-Phe [K14231]
CSSP291_t20352: tRNA-Pro [K14232]
CSSP291_t20444: tRNA-Pro [K14232]
CSSP291_t20464: tRNA-Pro [K14232]
CSSP291_t20324: tRNA-Ser [K14233]
CSSP291_t20362: tRNA-Ser [K14233]
CSSP291_t20382: tRNA-Ser [K14233]
CSSP291_t20378: tRNA-Ser [K14233]
CSSP291_t20380: tRNA-Ser [K14233]
CSSP291_t20434: tRNA-Thr [K14234]
CSSP291_t20410: tRNA-Thr [K14234]
CSSP291_t20430: tRNA-Thr [K14234]
CSSP291_t20440: tRNA-Thr [K14234]
CSSP291_t20452: tRNA-Trp [K14235]
CSSP291_t20370: tRNA-Tyr [K14236]
CSSP291_t20438: tRNA-Tyr [K14236]
CSSP291_t20372: tRNA-Tyr [K14236]
CSSP291_t20374: tRNA-Val [K14237]
CSSP291_t20376: tRNA-Val [K14237]
CSSP291_t20340: tRNA-Val [K14237]
CSSP291_t20344: tRNA-Val [K14237]
CSSP291_t20342: tRNA-Val [K14237]
CSSP291_t20390: tRNA-Val [K14237]
CSSP291_t20462: tRNA-Sec [K14238]
